Pseudomonas_E_sp_S8_bc07_testmultiplegenomes (TheMEMOLab/SalmonMicrobialGenomeAtlas_SMGA): Pentose and glucuronate interconversions
Organism: an organism or community that the file does not name
4 reactions and 9 genes.
The model file names no subsystems; reactions are grouped by the subsystem or pathway that their identifiers have in BiGG, VMH, KEGG or MetaCyc, so a group may be only a fragment of its pathway.

1. 2 5 dioxopentanoate NADP plus 5 oxidoreductase, EC 1.2.1.26, 1.2.1.3
   H2O + Nicotinamide adenine dinucleotide phosphate + 2 5 Dioxopentanoate => 2 H+ + Nicotinamide adenine dinucleotide phosphate - reduced + 2-Oxoglutarate  (cytosol)
   Genes: Pseudomonas_E_sp._S8_bc07__testmultiplegenomes.RAST.CDS.1648 or Pseudomonas_E_sp._S8_bc07__testmultiplegenomes.RAST.CDS.3532 or Pseudomonas_E_sp._S8_bc07__testmultiplegenomes.RAST.CDS.657

2. UTP alpha D glucose 1 phosphate uridylyltransferase, EC 2.7.7.9
   UTP + D-Glucose 1-phosphate => Diphosphate + UDPglucose  (cytosol)
   Genes: Pseudomonas_E_sp._S8_bc07__testmultiplegenomes.RAST.CDS.1241 or Pseudomonas_E_sp._S8_bc07__testmultiplegenomes.RAST.CDS.6869

3. UDP glucose NAD plus 6 oxidoreductase, EC 1.1.1.22
   H2O + 2 Nicotinamide adenine dinucleotide + UDPglucose <=> 3 H+ + 2 Nicotinamide adenine dinucleotide - reduced + UDP-D-glucuronate  (cytosol)
   Genes: Pseudomonas_E_sp._S8_bc07__testmultiplegenomes.RAST.CDS.2017 or Pseudomonas_E_sp._S8_bc07__testmultiplegenomes.RAST.CDS.1085 or Pseudomonas_E_sp._S8_bc07__testmultiplegenomes.RAST.CDS.1164

4. ATP D xylulose 5 phosphotransferase, EC 2.7.1.17
   ATP + D-Xylulose => H+ + ADP + D-Xylulose 5-phosphate  (cytosol)
   Genes: Pseudomonas_E_sp._S8_bc07__testmultiplegenomes.RAST.CDS.902